# Monobactam biosynthesis - Selenomonas sp. TAMA-11512
KEGG pathway selm00261
Organism: Selenomonas sp. TAMA-11512 (Prokaryotes > Bacteria > other Bacillota > Selenomonas)
Derived from the reference map by orthology, which does not show that the pathway is active here.
Only part of this genome's gene assignments is listed here.
Class: Metabolism > Biosynthesis of other secondary metabolites

Reactions
- L-Aspartate => 4-Phospho-L-aspartate. ATP + L-Aspartate <=> ADP + 4-Phospho-L-aspartate (R00480, EC 2.7.2.4). Catalysed by aspartate kinase: TAMA11512_15790.
- Pyruvate + L-Aspartate 4-semialdehyde => (2S,4S)-4-Hydroxy-2,3,4,5-tetrahydrodipicolinate. L-Aspartate 4-semialdehyde + Pyruvate <=> (2S,4S)-4-Hydroxy-2,3,4,5-tetrahydrodipicolinate + H2O (R10147, EC 4.3.3.7). Catalysed by 4-hydroxy-tetrahydrodipicolinate synthase: dapA (TAMA11512_19540), TAMA11512_23500.
- (2S,4S)-4-Hydroxy-2,3,4,5-tetrahydrodipicolinate => 2,3,4,5-Tetrahydrodipicolinate. 2,3,4,5-Tetrahydrodipicolinate + NAD+ + H2O <=> (2S,4S)-4-Hydroxy-2,3,4,5-tetrahydrodipicolinate + NADH + H+ (R04198, EC 1.17.1.8). Catalysed by 4-hydroxy-tetrahydrodipicolinate reductase: dapB (TAMA11512_15560).
- (2S,4S)-4-Hydroxy-2,3,4,5-tetrahydrodipicolinate => 2,3,4,5-Tetrahydrodipicolinate. 2,3,4,5-Tetrahydrodipicolinate + NADP+ + H2O <=> (2S,4S)-4-Hydroxy-2,3,4,5-tetrahydrodipicolinate + NADPH + H+ (R04199, EC 1.17.1.8). Catalysed by 4-hydroxy-tetrahydrodipicolinate reductase: dapB.

Other genes on the map
- TAMA11512_15550: aspartate-semialdehyde dehydrogenase [K00133; EC 1.2.1.11]
